One subsystem of AGORA 1.03 Streptococcus constellatus subsp. constellatus SK53, a genome-scale metabolic model of Streptococcus constellatus subsp. constellatus SK53: 12 reactions and 7 genes.

1. 2-Acetolactate pyruvate-lyase (carboxylating), EC 2.2.1.6
   (S)-2-Acetolactate + Thiamine diphosphate <=> Hydroxy ethyl Thiamin diphosphate + pyruvate  (cytosol)
   Genes: g.24158.CDS.298

2. pyruvatethiamin diphosphate acetaldehydetransferase
   H+ + pyruvate + Thiamine diphosphate => CO2 + Hydroxy ethyl Thiamin diphosphate  (cytosol)
   Genes: g.24158.CDS.298

3. Isoleucine Transaminase, EC 2.6.1.42
   2-Oxoglutarate + L-isoleucine <=> 3-methyl-2-oxopentanoate + L-glutamate(1-)  (cytosol)
   Genes: g.24158.CDS.594

4. 2-oxoisovalerate dehydrogenase (acylating; 3-methyl-2-oxopentanoate), EC 1.2.1, 1.2.1.25
   3-methyl-2-oxopentanoate + CoA + NAD+ => 2-methylbutanoyl-CoA(4-) + CO2 + NADH  (cytosol)
   Genes: unknown gene

5. (S)-2-methylbutanoyl-CoA:oxygen 2,3-oxidoreductase, EC 1.3.99.2
   2 2-methylbutanoyl-CoA(4-) + O2 => 2 2-methylcrotonoyl-CoA(4-) + 2 H2O  (cytosol)
   Genes: g.24158.CDS.131

6. Leucine Transaminase, EC 2.6.1.42, 2.6.1.6, 2.6.1.67
   2-Oxoglutarate + L-leucine <=> 4-methyl-2-oxopentanoate + L-glutamate(1-)  (cytosol)
   Genes: 1095730.3.peg.217

7. 2-oxoisovalerate dehydrogenase (acylating; 4-methyl-2-oxopentaoate), EC 1.2.1, 1.2.1.25
   4-methyl-2-oxopentanoate + CoA + NAD+ <=> CO2 + Isovaleryl-CoA + NADH  (cytosol)
   Genes: unknown gene

8. Valine Transaminase, EC 2.6.1.42, 2.6.1.6
   2-Oxoglutarate + L-valine <=> 3-methyl-2-oxobutanoate + L-glutamate(1-)  (cytosol)
   Genes: g.24158.CDS.594

9. 2-oxoisovalerate dehydrogenase (acylating; 3-methyl-2-oxobutanoate), EC 1.2.1.25
   3-methyl-2-oxobutanoate + CoA + NAD+ => CO2 + isobutyryl-CoA(4-) + NADH  (cytosol)

10. acyl-CoA dehydrogenase (Isobutiryl-CoA), EC 1.3.99.2
   2 isobutyryl-CoA(4-) + O2 => 2 2-Methylprop-2-enoyl-CoA + 2 H2O  (cytosol)
   Genes: g.24158.CDS.131

11. 2-Methylacetyl-CoA thiolase, EC 2.3.1.16, 2.3.1.9
   2-methylacetoacetyl-CoA(4-) + CoA => Acetyl-CoA + Propanoyl-CoA  (cytosol)
   Genes: g.24158.CDS.238

12. 3-oxoacid CoA-transferase (Succinyl-CoA: acetoacetate)
   acetoacetate + Succinyl-CoA <=> Acetoacetyl-CoA + Succinate  (cytosol)
   Genes: g.24158.CDS.487 and g.24158.CDS.383

Genes: g.24158.CDS.298, g.24158.CDS.131, g.24158.CDS.594, 1095730.3.peg.217, g.24158.CDS.238, g.24158.CDS.487, g.24158.CDS.383

Subsystem: Valine, leucine, and isoleucine metabolism